747.973 (emmamglass/PATHGENN): Pyruvate metabolism
Organism: Pasteurella multocida
11 reactions and 17 genes.
The model file names no subsystems; reactions are grouped by the subsystem or pathway that their identifiers have in BiGG, VMH, KEGG or MetaCyc, so a group may be only a fragment of its pathway.
The model names genes by KEGG entries, such as mmed:Mame_04769. These are probably homologs, not this organism's own genes.

reaction | equation | compartment | EC | gene rule | PMID
(R)-S-Lactoylglutathione methylglyoxal-lyase (isomerizing) | (R)-S-Lactoylglutathione <=> 2-Oxopropanal + GSH | cytosol | 4.4.1.5 | mmed:Mame_04769 or pdag:4362423_01308 | -
Glyoxalase Ii | H2O + (R)-S-Lactoylglutathione <=> GSH + H+ + D-Lactate | cytosol | 3.1.2.6 | pdag:4362423_00927 or srg:XF24_00487 or maq:Maqu_1536 or pdag:4362423_01030 | -
Aldehyde Dehydrogenase | H2O + NAD + 2-Oxopropanal <=> NADH + Pyruvate + 2 H+ | cytosol | 1.2.1.22, 1.2.1.23, 1.2.1.3 | pdag:4362423_01527 | -
Pyruvate Formate Lyase | CoA + Pyruvate <=> Acetyl-CoA + Formate | cytosol | 2.3.1.54 | pdag:4362423_00369 or bhud:A6A11_07110 | -
L-Lactate Dehydrogenase (Ferricytochrome) | L-Lactate + 2 Cytochrome c3+ <=> Pyruvate + 2 H+ + 2 Cytochrome c2+ | cytosol | 1.1.2.3 | spiu:SPICUR_03650 | -
Malate Dehydrogenase (Oxaloacetate Decarboxylating) (Nadp+) | NADP + L-Malate <=> NADPH + CO2 + Pyruvate | cytosol | 1.1.1.40 | pdag:4362423_01370 | -
NTP:pyruvate O2-phosphotransferase | NTP + Pyruvate <=> NDP + Phosphoenolpyruvate + H+ | cytosol | 2.7.1.40 | pdag:4362423_00790 | -
Phosphoenolpyruvate Carboxylase | H2O + CO2 + Phosphoenolpyruvate <=> Phosphate + Oxaloacetate + H+ | cytosol | 4.1.1.31 | pdag:4362423_00814 | -
Oxaloacetate Carboxy-Lyase (Pyruvate-Forming) | Oxaloacetate + H+ => CO2 + Pyruvate | cytosol | 1.1.1.38, 1.1.1.40, 4.1.1.112 | pdag:4362423_01742 or pdag:4362423_01741 | -
Acylphosphatase | H2O + Acetylphosphate => Phosphate + Acetate + H+ | cytosol | 3.6.1.7 | pecq:AD017_30410 or pdag:4362423_00604 | -
(S)-lactaldehyde:NAD+ oxidoreductase | H2O + NAD + L-Lactaldehyde <=> NADH + 2 H+ + L-Lactate | cytosol | 1.2.1.-, 1.2.1.21, 1.2.1.22 | pdag:4362423_01527 | -